Heme synthesis in Acinetobacter baumannii IS 58
Subsystem of AGORA2 Acinetobacter baumannii IS 58, a genome-scale metabolic model of Acinetobacter baumannii IS 58, version 2.01. It holds 9 reactions and 8 genes.

- Fe2+ + Protoporphyrin => 2 H+ + Protoheme in the cytosol. Ferrochelatase, Cytosol, encoded by ACINIS58_RS06615. MetaNetX MNXR70157.
- Farnesyl diphosphate + H2O + Protoheme => Heme O + Diphosphate in the cytosol. Heme O synthase (EC 2.5.1.-), encoded by ACINIS58_RS11245. MetaNetX MNXR83103.
- L-Glutamate 1-semialdehyde <=> 5-Amino-4-oxopentanoate in the cytosol. glutamate-1-semialdehyde aminotransferase (EC 5.4.3.8), encoded by ACINIS58_RS19405. MetaNetX MNXR2422.
- 2 5-Amino-4-oxopentanoate => 2 H2O + H+ + Porphobilinogen in the cytosol. Porphobilinogen Synthase (EC 4.2.1.24), encoded by ACINIS58_RS16990. Rhea 24067; KEGG R00036; MetaNetX MNXR103095.
- H2O + 4 Porphobilinogen => Hydroxymethylbilane + 4 Ammonium in the cytosol. Hydroxymethylbilane Synthase (EC 2.5.1.61, 4.3.1.8), encoded by ACINIS58_RS16250. Rhea 13188; KEGG R00084; MetaNetX MNXR100658.
- Hydroxymethylbilane => H2O + Uroporphyrinogen III in the cytosol. Uroporphyrinogen-Iii Synthase (EC 4.2.1.75), encoded by ACINIS58_RS16245. KEGG R03165; MetaNetX MNXR105139.
- 4 H+ + Uroporphyrinogen III => 4 CO2 + Coproporphyrinogen III in the cytosol. Uroporphyrinogen Decarboxylase (Uroporphyrinogen Iii) (EC 4.1.1.37), encoded by ACINIS58_RS05740. KEGG R03197; MetaNetX MNXR105140.
- Coproporphyrinogen III + 2 H+ + O2 => 2 CO2 + 2 H2O + Protoporphyrinogen IX in the cytosol. Coproporphyrinogen Oxidase (O2 Required) (EC 1.3.3.3), encoded by ACINIS58_RS09275. Rhea 18260; KEGG R03220; MetaNetX MNXR96880.
- UroporphyrinogenI + 4 H+ => 4 CO2 + Coproporphyrinogen I in the cytosol. uroporphyrinogen decarboxylase (uroporphyrinogen I) (EC 4.1.1.37), encoded by ACINIS58_RS05740. MetaNetX MNXR5289.

Genes: ACINIS58_RS09275, ACINIS58_RS06615, ACINIS58_RS19405, ACINIS58_RS11245, ACINIS58_RS16250, ACINIS58_RS16990, ACINIS58_RS16245, ACINIS58_RS05740